Tryptophan metabolism - Francisella tularensis subsp. holarctica OSU18
KEGG pathway fth00380
Organism: Francisella tularensis subsp. holarctica OSU18 (Prokaryotes > Bacteria > other Gammaproteobacteria > Francisella)
Projected from a reference pathway through KEGG orthologs, so not all of it need apply to this organism.
Class: Metabolism > Amino acid metabolism

Reactions
* 3-Hydroxyanthranilate => Cinnavalininate. 2 3-Hydroxyanthranilate + 4 Oxygen <=> Cinnavalininate + 2 Superoxide + 2 Hydrogen peroxide + 2 H+ (R02670, EC 1.11.1.21). Catalysed by catalase-peroxidase: katG (FTH_1458).
* 2-Oxoadipate => Glutaryl-CoA. 2-Oxoadipate + CoA + NAD+ <=> Glutaryl-CoA + CO2 + NADH + H+ (R01933, EC 1.2.1.-). Catalysed by dihydrolipoyl dehydrogenase: lpd (FTH_0312); 2-oxoglutarate dehydrogenase E2 component (dihydrolipoamide succinyltransferase): sucB (FTH_1719).
